Path2Models BMID000000142217: Glycerophospholipid metabolism
Organism: Bifidobacterium animalis subsp. animalis (strain ATCC 25527 / DSM 20104 / JCM 1190 / R101-8)
9 reactions and 7 genes.
The model assigns no subsystems; reactions are grouped by the KEGG pathway of their KEGG reaction, so a group may be only a fragment of its pathway. Arrows are two-way because the pipeline did not curate directions.

1. sn-Glycerol-3-phosphate:NAD+ 2-oxidoreductase (MNXR2438_i), EC 1.1.1.261, 1.1.1.8, 1.1.1.94
   H(+) + NADH(2-) + glycerone phosphate ⇌ sn-glycerol 3-phosphate(2-) + NAD(+)  (intracellular)
   Genes: BANAN_01285

2. sn-Glycerol-3-phosphate:NADP+ 2-oxidoreductase (MNXR2439_i), EC 1.1.1.261, 1.1.1.94
   H(+) + NADPH + glycerone phosphate ⇌ NADP(+) + sn-glycerol 3-phosphate(2-)  (intracellular)
   Genes: BANAN_01285

3. CDP-diacylglycerol:sn-glycerol-3-phosphate 3-phosphatidyltransferase (MNXR1099_i), EC 2.7.8.5
   H(+) + CMP + 3-(3-sn-phosphatidyl)-sn-glycerol 1-phosphate ⇌ a CDP-diacylglycerol + sn-glycerol 3-phosphate(2-)  (intracellular)
   Genes: BANAN_03930 or BANAN_04080 or BANAN_05505

4. CTP:phosphatidate cytidyltransferase (MNXR5890_i), EC 2.7.7.41
   H(+) + diphosphate(3-) + a CDP-diacylglycerol ⇌ H(+) + a 1,2-diacylglycerol-3-phosphate + CTP(3-)  (intracellular)
   Genes: BANAN_03830

5. acyl-CoA:1-acyl-sn-glycerol-3-phosphate 2-O-acyltransferase (MNXR7806_i), EC 2.3.1.51
   a 1,2-diacylglycerol-3-phosphate + CoA ⇌ 1-acyl-sn-glycerol 3-phosphate + acyl-CoA  (intracellular)
   Genes: BANAN_05450

6. 1-Acyl-sn-glycero-3-phosphoethanolamine aldehydohydrolase (MNXR56242_i), EC 3.1.1.5
   H2O + 1-acyl-sn-glycero-3-phosphoethanolamine ⇌ H(+) + sn-glycero-3-phosphoethanolamine zwitterion + fatty acid anion  (intracellular)
   Genes: BANAN_00480

7. L-2-Lysophosphatidylethanolamine aldehydohydrolase (MNXR5602_i), EC 3.1.1.5
   H2O + 2-acyl-sn-glycero-3-phosphoethanolamine ⇌ sn-glycero-3-phosphoethanolamine zwitterion + fatty acid anion  (intracellular)
   Genes: BANAN_00480

8. R02744 (MNXR56382_i), EC 3.1.1.5
   H2O + 2-acylglycerophosphocholine ⇌ H(+) + L-alpha-glycerophosphocholine + fatty acid anion  (intracellular)
   Genes: BANAN_00480

9. 1-Acyl-sn-glycero-3-phosphocholine acylhydrolase (MNXR54747_i), EC 3.1.1.4, 3.1.1.5
   H2O + 1-acylglycerophosphocholine ⇌ L-alpha-glycerophosphocholine + fatty acid anion  (intracellular)
   Genes: BANAN_00480

Genes: BANAN_05450, BANAN_01285, BANAN_00480, BANAN_03830, BANAN_03930, BANAN_04080, BANAN_05505